Pathway: Metabolic pathways - Shewanella avicenniae (part 7 of 7)
KEGG pathway savi01100
Organism: Shewanella avicenniae (Prokaryotes > Bacteria > other Gammaproteobacteria > Shewanella)
Genes are placed on KEGG's reference pathway by orthology. The organism may not use every step.
Only part of this genome's gene assignments is listed here.

[Further reactions]
- Reduced FMN <=> Prenylated FMNH2. Dimethylallyl phosphate + Reduced FMN <=> Prenylated FMNH2 + Orthophosphate (R11225, EC 2.5.1.129). Catalysed by flavin prenyltransferase: JYB87_15355.
- S-(Hydroxymethyl)glutathione <=> S-Formylglutathione. S-(Hydroxymethyl)glutathione + NAD+ <=> S-Formylglutathione + NADH + H+ (R06983, EC 1.1.1.284). Catalysed by S-(hydroxymethyl)glutathione dehydrogenase / alcohol dehydrogenase: JYB87_09715.
- S-Formylglutathione <=> Formate. S-Formylglutathione + H2O <=> Formate + Glutathione (R00527, EC 3.1.2.12). Catalysed by S-formylglutathione hydrolase: fghA (JYB87_09710).
- Molybdoenzyme molybdenum cofactor <=> Guanylyl molybdenum cofactor. Molybdoenzyme molybdenum cofactor + GTP <=> Guanylyl molybdenum cofactor + Diphosphate (R11581, EC 2.7.7.77). Catalysed by molybdenum cofactor guanylyltransferase: mobA (JYB87_18035).
- Molybdoenzyme molybdenum cofactor <=> Cytidylyl molybdenum cofactor. Molybdoenzyme molybdenum cofactor + CTP <=> Cytidylyl molybdenum cofactor + Diphosphate (R11582, EC 2.7.7.76). Catalysed by molybdenum cofactor cytidylyltransferase: JYB87_16560.
- Propanoate <=> Propanoyl-CoA. ATP + Propanoate + CoA <=> AMP + Diphosphate + Propanoyl-CoA (R00925, EC 6.2.1.1). Catalysed by acetyl-CoA synthetase: acs.
- Propanoate <=> Propanoyl phosphate. ATP + Propanoate <=> ADP + Propanoyl phosphate (R01353, EC 2.7.2.1). Catalysed by acetate kinase: JYB87_10910.
- myo-Inositol 4-phosphate <=> myo-Inositol. myo-Inositol 4-phosphate + H2O <=> myo-Inositol + Orthophosphate (R01186, EC 3.1.3.25). Catalysed by myo-inositol-1(or 4)-monophosphatase: suhB.
- Agmatine <=> N-Carbamoylputrescine. Agmatine + H2O <=> N-Carbamoylputrescine + Ammonia (R01416, EC 3.5.3.12). Catalysed by agmatine deiminase: aguA (JYB87_07140).
- N-Carbamoylputrescine <=> Putrescine. N-Carbamoylputrescine + H2O <=> Putrescine + CO2 + Ammonia (R01152, EC 3.5.1.53). Catalysed by N-carbamoylputrescine amidase: aguB (JYB87_07145).
- 3,4-Dihydroxymandelaldehyde <=> 3,4-Dihydroxyphenylethyleneglycol. 3,4-Dihydroxyphenylethyleneglycol + NAD+ <=> 3,4-Dihydroxymandelaldehyde + NADH + H+ (R04880, EC 1.1.1.1). Catalysed by S-(hydroxymethyl)glutathione dehydrogenase / alcohol dehydrogenase: JYB87_09715; acetaldehyde dehydrogenase / alcohol dehydrogenase: adhE; alcohol dehydrogenase: yiaY (JYB87_14165).
- L-Glutamate 5-semialdehyde <=> L-Glutamate. L-Glutamate 5-semialdehyde + NAD+ + H2O <=> L-Glutamate + NADH + H+ (R00245, EC 1.2.1.88). Catalysed by RHH-type transcriptional regulator, proline utilization regulon repressor / proline dehydrogenase / delta 1-pyrroline-5-carboxylate dehydrogenase: putA.
- 3'-Phosphoadenylyl sulfate <=> Adenylyl sulfate. 3'-Phosphoadenylyl sulfate + H2O <=> Adenylyl sulfate + Orthophosphate (R00508, EC 3.1.3.7). Catalysed by 3'(2'), 5'-bisphosphate nucleotidase: cysQ (JYB87_12575), cysQ (JYB87_17635).
- D-Galactose <=> D-Tagatose (R13545, EC 5.3.1.4). Catalysed by L-arabinose isomerase: araA.
- Arabinan <=> L-Arabinose. Arabinan + H2O <=> Arabinan + L-Arabinose (R01762, EC 3.2.1.55). Catalysed by alpha-L-arabinofuranosidase: JYB87_15550.
- sn-Glycerol 3-phosphate <=> Glycerone phosphate. sn-Glycerol 3-phosphate + NAD+ <=> Glycerone phosphate + NADH + H+ (R00842, EC 1.1.1.94). Catalysed by glycerol-3-phosphate dehydrogenase (NAD(P)+): gpsA (JYB87_00225).
- sn-Glycerol 3-phosphate <=> Glycerone phosphate. sn-Glycerol 3-phosphate + NADP+ <=> Glycerone phosphate + NADPH + H+ (R00844, EC 1.1.1.94). Catalysed by glycerol-3-phosphate dehydrogenase (NAD(P)+): gpsA.
- sn-Glycerol 3-phosphate <=> 1-Acyl-sn-glycerol 3-phosphate. Acyl phosphate + sn-Glycerol 3-phosphate <=> 1-Acyl-sn-glycerol 3-phosphate + Orthophosphate (R12241, EC 2.3.1.275). Catalysed by acyl phosphate:glycerol-3-phosphate acyltransferase: plsY (JYB87_05365).
- 1-Organyl-2-lyso-sn-glycero-3-phosphocholine <=> 1-Radyl-2-acyl-sn-glycero-3-phosphocholine. 1-Radyl-2-acyl-sn-glycero-3-phosphocholine + H2O <=> 1-Organyl-2-lyso-sn-glycero-3-phosphocholine + Carboxylate (R07387, EC 3.1.1.4). Catalysed by phospholipase A1/A2: JYB87_03800.
- N-Acetyl-D-glucosamine 6-phosphate <=> D-Glucosamine 6-phosphate. N-Acetyl-D-glucosamine 6-phosphate + H2O <=> D-Glucosamine 6-phosphate + Acetate (R02059, EC 3.5.1.25). Catalysed by N-acetylglucosamine-6-phosphate deacetylase: nagA (JYB87_13055).
- CDP-diacylglycerol <=> Phosphatidylglycerophosphate. CDP-diacylglycerol + sn-Glycerol 3-phosphate <=> CMP + Phosphatidylglycerophosphate (R01801, EC 2.7.8.5). Catalysed by CDP-diacylglycerol---glycerol-3-phosphate 3-phosphatidyltransferase: pgsA (JYB87_08270).
- D-Glucose 6-phosphate <=> D-Fructose 6-phosphate (R00771, EC 5.3.1.9). Catalysed by glucose-6-phosphate isomerase: pgi.
- Glutathione <=> Cys-Gly. Glutathione + H2O <=> Cys-Gly + L-Glutamate (R00494, EC 3.4.19.13). Catalysed by gamma-glutamyltranspeptidase / glutathione hydrolase: ggt (JYB87_03140), ggt (JYB87_14280).
- Cys-Gly <=> Glycine + L-Cysteine. Cys-Gly + H2O <=> L-Cysteine + Glycine (R00899, EC 3.4.11.1, 3.4.11.2, 3.4.11.23). Catalysed by leucyl aminopeptidase: pepA (JYB87_04900); aminopeptidase N: pepN (JYB87_10235), pepN (JYB87_15240); PepB aminopeptidase: pepB (JYB87_15295).
- Glutathione <=> (5-L-Glutamyl)-L-amino acid. Glutathione + L-Amino acid <=> Cys-Gly + (5-L-Glutamyl)-L-amino acid (R01262, EC 2.3.2.2). Catalysed by gamma-glutamyltranspeptidase / glutathione hydrolase: ggt.
- R-S-Glutathione <=> R-S-Cysteinylglycine. R-S-Glutathione + H2O <=> R-S-Cysteinylglycine + L-Glutamate (R03916, EC 2.3.2.2). Catalysed by gamma-glutamyltranspeptidase / glutathione hydrolase: ggt.
- R-S-Cysteinylglycine <=> S-Substituted L-cysteine. R-S-Cysteinylglycine + H2O <=> S-Substituted L-cysteine + Glycine (R04951, EC 3.4.11.1, 3.4.11.2, 3.4.11.23). Catalysed by leucyl aminopeptidase: pepA; aminopeptidase N: pepN; PepB aminopeptidase: pepB.
- Glutathione disulfide <=> Glutathione. 2 Glutathione + NADP+ <=> Glutathione disulfide + NADPH + H+ (R00115, EC 1.8.1.7). Catalysed by glutathione reductase (NADPH): gorA (JYB87_18105).
- Peptide <=> L-Proline. Peptide + H2O <=> L-Proline + Peptide (R00135, EC 3.4.11.5). Catalysed by proline iminopeptidase: JYB87_01250.
- 4-Hydroxy-2-oxoglutarate <=> Glyoxylate. 4-Hydroxy-2-oxoglutarate <=> Pyruvate + Glyoxylate (R00470, EC 4.1.3.42). Catalysed by 2-dehydro-3-deoxyphosphogluconate aldolase / (4S)-4-hydroxy-2-oxoglutarate aldolase: JYB87_08110, eda.
- L-Asparagine <=> L-Aspartate. L-Asparagine + H2O <=> L-Aspartate + Ammonia (R00485, EC 3.5.1.1). Catalysed by L-asparaginase: ansA (JYB87_08440); L-asparaginase / beta-aspartyl-peptidase: JYB87_08310.
- L-Asparagine <=> L-Aspartate. ATP + L-Aspartate + L-Glutamine + H2O <=> AMP + Diphosphate + L-Asparagine + L-Glutamate (R00578, EC 6.3.5.4). Catalysed by asparagine synthase (glutamine-hydrolysing): asnB (JYB87_10495).
- ITP <=> IDP. ITP + H2O <=> IDP + Orthophosphate (R00719, EC 3.6.1.73). Catalysed by inosine/xanthosine triphosphatase: yjjX (JYB87_03320).
- ITP <=> IMP. ITP + H2O <=> IMP + Diphosphate (R00720, EC 3.6.1.66). Catalysed by XTP/dITP diphosphohydrolase: rdgB; nucleoside triphosphate diphosphatase: mazG.
- ITP <=> IDP. ATP + IDP <=> ADP + ITP (R00722, EC 2.7.4.6). Catalysed by nucleoside-diphosphate kinase: ndk.
- Ethanol <=> Acetaldehyde. Ethanol + NADP+ <=> Acetaldehyde + NADPH + H+ (R00746, EC 1.1.1.2). Catalysed by alcohol dehydrogenase (NADP+): JYB87_03985, JYB87_11315.
- Ethanol <=> Acetaldehyde. Ethanol + NAD+ <=> Acetaldehyde + NADH + H+ (R00754, EC 1.1.1.1). Catalysed by S-(hydroxymethyl)glutathione dehydrogenase / alcohol dehydrogenase: JYB87_09715; acetaldehyde dehydrogenase / alcohol dehydrogenase: adhE; alcohol dehydrogenase: yiaY.
- Sucrose 6'-phosphate <=> UDP-glucose. UDP-glucose + D-Fructose 6-phosphate <=> UDP + Sucrose 6'-phosphate (R00766, EC 2.4.1.14). Catalysed by sucrose-phosphate synthase: JYB87_15195.
- ADP-ribose <=> D-Ribose 5-phosphate. ADP-ribose + H2O <=> AMP + D-Ribose 5-phosphate (R01054, EC 3.6.1.13, 3.6.1.-). Catalysed by ADP-ribose diphosphatase: nudF (JYB87_03390); ADP compounds hydrolase: nudE (JYB87_17640).
- Butanal <=> Butanoyl-CoA. Butanal + CoA + NAD+ <=> Butanoyl-CoA + NADH + H+ (R01172, EC 1.2.1.10). Catalysed by acetaldehyde dehydrogenase / alcohol dehydrogenase: adhE.
- O-Acetyl-L-homoserine <=> L-Homocysteine. O-Acetyl-L-homoserine + Hydrogen sulfide <=> L-Homocysteine + Acetate (R01287, EC 2.5.1.49). Catalysed by O-acetylhomoserine (thiol)-lyase: JYB87_10880.
- D-Xylonolactone <=> D-Xylonate. D-Xylonolactone + H2O <=> D-Xylonate (R02427, EC 3.1.1.110). Catalysed by xylono-1,5-lactonase: JYB87_15485.
- Cob(I)alamin <=> Cobamide coenzyme. ATP + Cob(I)alamin <=> Triphosphate + Cobamide coenzyme (R01492, EC 2.5.1.17). Catalysed by cob(I)alamin adenosyltransferase: cobO.
- Deoxycytidine <=> dCMP. dCMP + H2O <=> Deoxycytidine + Orthophosphate (R01664, EC 3.1.3.5, 3.1.3.89, 3.1.3.-). Catalysed by 5'-nucleotidase: JYB87_10485; 5'/3'-nucleotidase: surE; 5'-deoxynucleotidase: yfbR; pyrimidine 5'-nucleotidase: yjjG.
- Pyridoxal <=> Pyridoxamine. Pyridoxamine + H2O + Oxygen <=> Pyridoxal + Ammonia + Hydrogen peroxide (R01710, EC 1.4.3.5). Catalysed by pyridoxamine 5'-phosphate oxidase: pdxH.
- Pyridoxal <=> Pyridoxine. Pyridoxine + Oxygen <=> Pyridoxal + Hydrogen peroxide (R01711, EC 1.4.3.5). Catalysed by pyridoxamine 5'-phosphate oxidase: pdxH.
- (R)-S-Lactoylglutathione <=> (R)-Lactate. (R)-S-Lactoylglutathione + H2O <=> Glutathione + (R)-Lactate (R01736, EC 3.1.2.6). Catalysed by hydroxyacylglutathione hydrolase: gloB (JYB87_08610), JYB87_10700.
- 2-Keto-D-gluconic acid <=> D-Gluconic acid. D-Gluconic acid + FAD <=> 2-Keto-D-gluconic acid + FADH2 (R01741, EC 1.1.99.3). Catalysed by gluconate 2-dehydrogenase alpha chain: JYB87_06250.
- O-Acetyl-L-homoserine <=> L-Homoserine. Acetyl-CoA + L-Homoserine <=> CoA + O-Acetyl-L-homoserine (R01776, EC 2.3.1.31). Catalysed by homoserine O-succinyltransferase/O-acetyltransferase: metA.
- Glutathionylspermidine <=> Spermidine + Glutathione. ATP + Glutathione + Spermidine <=> ADP + Orthophosphate + Glutathionylspermidine (R01917, EC 6.3.1.8). Catalysed by glutathionylspermidine amidase/synthetase: gss (JYB87_06100).
- Glutathionylspermidine <=> Spermidine + Glutathione. Glutathionylspermidine + H2O <=> Glutathione + Spermidine (R01918, EC 3.5.1.78). Catalysed by glutathionylspermidine amidase/synthetase: gss.
- D-Glucosamine <=> D-Glucosamine 6-phosphate. ATP + D-Glucosamine <=> ADP + D-Glucosamine 6-phosphate (R01961, EC 2.7.1.8). Catalysed by glucosamine kinase: JYB87_13045.
- O-Acetyl-L-homoserine <=> L-Homocysteine. O-Acetyl-L-homoserine + Thiosulfate + Thioredoxin + H+ <=> L-Homocysteine + Sulfite + Thioredoxin disulfide + Acetate (R02026). Catalysed by cystathionine gamma-synthase: metB; O-acetylhomoserine (thiol)-lyase: JYB87_10880.
- Mannitol <=> D-Mannitol 1-phosphate. D-Mannitol 1-phosphate + H2O <=> Mannitol + Orthophosphate (R02167, EC 3.1.3.22). Catalysed by mannitol-1-/sugar-/sorbitol-6-/2-deoxyglucose-6-phosphatase: hxpB (JYB87_01855).
- Arachidonate <=> Phosphatidylcholine. Phosphatidylcholine + H2O <=> 1-Acyl-sn-glycero-3-phosphocholine + Arachidonate (R01317, EC 3.1.1.4). Catalysed by phospholipase A1/A2: JYB87_03800.
- Nicotinamide-beta-riboside <=> Nicotinamide. Nicotinamide-beta-riboside + Orthophosphate <=> Nicotinamide + alpha-D-Ribose 1-phosphate (R02294, EC 2.4.2.1). Catalysed by purine-nucleoside phosphorylase: deoD.
- Nicotinamide-beta-riboside <=> Nicotinamide D-ribonucleotide. Nicotinamide D-ribonucleotide + H2O <=> Nicotinamide-beta-riboside + Orthophosphate (R02323, EC 3.1.3.5). Catalysed by 5'-nucleotidase: JYB87_10485; 5'/3'-nucleotidase: surE.
- Nicotinamide D-ribonucleotide <=> NAD+. NAD+ + H2O <=> AMP + Nicotinamide D-ribonucleotide (R00103, EC 3.6.1.9). Catalysed by nucleoside triphosphate diphosphatase: mazG.
- Nicotinamide D-ribonucleotide <=> NAD+. ATP + Nicotinamide D-ribonucleotide <=> Diphosphate + NAD+ (R00137, EC 2.7.7.18). Catalysed by nicotinate-nucleotide adenylyltransferase: nadD.
- Deoxycytidine <=> Deoxyuridine. Deoxycytidine + H2O <=> Deoxyuridine + Ammonia (R02485, EC 3.5.4.5). Catalysed by cytidine deaminase: cdd.
- Deoxyuridine <=> dUMP. dUMP + H2O <=> Deoxyuridine + Orthophosphate (R02102, EC 3.1.3.5, 3.1.3.89, 3.1.3.-). Catalysed by 5'-nucleotidase: JYB87_10485; 5'/3'-nucleotidase: surE; 5'-deoxynucleotidase: yfbR; pyrimidine 5'-nucleotidase: yjjG.
- Deoxyuridine <=> Uracil. Deoxyuridine + Orthophosphate <=> Uracil + 2-Deoxy-D-ribose 1-phosphate (R02484, EC 2.4.2.3, 2.4.2.4, 2.4.2.1). Catalysed by uridine phosphorylase: udp; thymidine phosphorylase: deoA; purine-nucleoside phosphorylase: deoD.
- (R)-S-Lactoylglutathione <=> Methylglyoxal. (R)-S-Lactoylglutathione <=> Glutathione + Methylglyoxal (R02530, EC 4.4.1.5). Catalysed by lactoylglutathione lyase: gloA (JYB87_07905).
- beta-D-Fructose 6-phosphate <=> alpha-D-Glucose 6-phosphate. alpha-D-Glucose 6-phosphate <=> beta-D-Fructose 6-phosphate (R02740, EC 5.3.1.9). Catalysed by glucose-6-phosphate isomerase: pgi.
- 2-Deoxy-D-ribose 5-phosphate <=> D-Glyceraldehyde 3-phosphate. 2-Deoxy-D-ribose 5-phosphate <=> D-Glyceraldehyde 3-phosphate + Acetaldehyde (R01066, EC 4.1.2.4). Catalysed by deoxyribose-phosphate aldolase: deoC (JYB87_04580).
- 3-Oxoacyl-[acyl-carrier protein] <=> (3R)-3-Hydroxyacyl-[acyl-carrier protein]. (3R)-3-Hydroxyacyl-[acyl-carrier protein] + NADP+ <=> 3-Oxoacyl-[acyl-carrier protein] + NADPH + H+ (R02767, EC 1.1.1.100). Catalysed by 3-oxoacyl-[acyl-carrier protein] reductase: JYB87_06885.
- (3R)-3-Hydroxyacyl-[acyl-carrier protein] <=> trans-2,3-Dehydroacyl-[acyl-carrier protein]. (3R)-3-Hydroxyacyl-[acyl-carrier protein] <=> trans-2,3-Dehydroacyl-[acyl-carrier protein] + H2O (R10208, EC 4.2.1.59). Catalysed by 3-hydroxyacyl-[acyl-carrier protein] dehydratase / trans-2-decenoyl-[acyl-carrier protein] isomerase: fabA; 3-hydroxyacyl-[acyl-carrier-protein] dehydratase: fabZ.
- UDP-N-acetylmuramoyl-L-alanyl-gamma-D-glutamyl-L-lysine <=> UDPMurNAc(oyl-L-Ala-D-gamma-Glu-L-Lys-D-Ala-D-Ala). ATP + UDP-N-acetylmuramoyl-L-alanyl-gamma-D-glutamyl-L-lysine + D-Alanyl-D-alanine <=> ADP + Orthophosphate + UDPMurNAc(oyl-L-Ala-D-gamma-Glu-L-Lys-D-Ala-D-Ala) (R04573, EC 6.3.2.10). Catalysed by UDP-N-acetylmuramoyl-tripeptide--D-alanyl-D-alanine ligase: murF.
- UDPMurNAc(oyl-L-Ala-D-gamma-Glu-L-Lys-D-Ala-D-Ala) <=> MurAc(oyl-L-Ala-D-gamma-Glu-L-Lys-D-Ala-D-Ala)-diphospho-undecaprenol. UDPMurNAc(oyl-L-Ala-D-gamma-Glu-L-Lys-D-Ala-D-Ala) + di-trans,poly-cis-Undecaprenyl phosphate <=> UMP + MurAc(oyl-L-Ala-D-gamma-Glu-L-Lys-D-Ala-D-Ala)-diphospho-undecaprenol (R05629, EC 2.7.8.13). Catalysed by phospho-N-acetylmuramoyl-pentapeptide-transferase: mraY.
- MurAc(oyl-L-Ala-D-gamma-Glu-L-Lys-D-Ala-D-Ala)-diphospho-undecaprenol <=> Undecaprenyl-diphospho-N-acetylmuramoyl-(N-acetylglucosamine)-L-alanyl-gamma-D-glutamyl-L-lysyl-D-alanyl-D-alanine. MurAc(oyl-L-Ala-D-gamma-Glu-L-Lys-D-Ala-D-Ala)-diphospho-undecaprenol + UDP-N-acetyl-alpha-D-glucosamine <=> Undecaprenyl-diphospho-N-acetylmuramoyl-(N-acetylglucosamine)-L-alanyl-gamma-D-glutamyl-L-lysyl-D-alanyl-D-alanine + UDP (R05662, EC 2.4.1.227). Catalysed by UDP-N-acetylglucosamine--N-acetylmuramyl-(pentapeptide) pyrophosphoryl-undecaprenol N-acetylglucosamine transferase: murG.
- XTP <=> Xanthosine 5'-phosphate. XTP + H2O <=> Xanthosine 5'-phosphate + Diphosphate (R02720, EC 3.6.1.66). Catalysed by XTP/dITP diphosphohydrolase: rdgB.
- 3-Mercaptolactate <=> Mercaptopyruvate. 3-Mercaptolactate + NAD+ <=> Mercaptopyruvate + NADH + H+ (R03104, EC 1.1.1.27). Catalysed by L-lactate dehydrogenase: JYB87_08330.
- UDP-N-acetylmuramoyl-L-alanine <=> UDP-N-acetylmuramate. ATP + UDP-N-acetylmuramate + L-Alanine <=> ADP + Orthophosphate + UDP-N-acetylmuramoyl-L-alanine (R03193, EC 6.3.2.8). Catalysed by UDP-N-acetylmuramate--alanine ligase: murC (JYB87_01680).
- O-Acetyl-L-homoserine <=> L-Cystathionine. O-Acetyl-L-homoserine + L-Cysteine <=> L-Cystathionine + Acetate (R03217, EC 2.5.1.48). Catalysed by cystathionine gamma-synthase: metB.
- 3'-AMP <=> Adenosine. 3'-AMP + H2O <=> Adenosine + Orthophosphate (R01562, EC 3.1.3.6). Catalysed by 5'/3'-nucleotidase: surE.
- 3'-UMP <=> Uridine. 3'-UMP + H2O <=> Uridine + Orthophosphate (R01877, EC 3.1.3.6). Catalysed by 5'/3'-nucleotidase: surE.
- Carbamate <=> Carbamoyl phosphate. ATP + Carbamate <=> ADP + Carbamoyl phosphate (R01395, EC 6.3.5.5). Catalysed by carbamoyl-phosphate synthase large subunit: carB; carbamoyl-phosphate synthase small subunit: carA.
- Hydrogen selenide <=> Selenophosphoric acid. ATP + Hydrogen selenide + H2O <=> AMP + Selenophosphoric acid + Orthophosphate (R03595, EC 2.7.9.3). Catalysed by selenide, water dikinase: selD (JYB87_17625).
- Linoleate <=> Phosphatidylcholine. Phosphatidylcholine + H2O <=> 1-Acyl-sn-glycero-3-phosphocholine + Linoleate (R07064, EC 3.1.1.4). Catalysed by phospholipase A1/A2: JYB87_03800.
- Glutaminyl-tRNA <=> L-Glutamine. ATP + L-Glutamine + tRNA(Gln) <=> AMP + Diphosphate + Glutaminyl-tRNA (R03652, EC 6.1.1.18). Catalysed by glutaminyl-tRNA synthetase: glnS (JYB87_06605).
- Phylloquinone <=> Phylloquinol. Phylloquinone + NADH + H+ <=> Phylloquinol + NAD+ (R03816, EC 1.6.5.2). Catalysed by NAD(P)H dehydrogenase (quinone): JYB87_06090.
- 3'-CMP <=> Cytidine. 3'-CMP + H2O <=> Cytidine + Orthophosphate (R02370, EC 3.1.3.6). Catalysed by 5'/3'-nucleotidase: surE.
- 3-Hydroxyisovaleryl-CoA <=> 3-Methylcrotonyl-CoA. 3-Hydroxyisovaleryl-CoA <=> 3-Methylcrotonyl-CoA + H2O (R04137, EC 4.2.1.17). Catalysed by 3-hydroxyacyl-CoA dehydrogenase / enoyl-CoA hydratase / 3-hydroxybutyryl-CoA epimerase: fadJ; 3-hydroxyacyl-CoA dehydrogenase / enoyl-CoA hydratase / 3-hydroxybutyryl-CoA epimerase / enoyl-CoA isomerase: fadB.
- (2S,3S)-3-Hydroxy-2-methylbutanoyl-CoA <=> 2-Methylacetoacetyl-CoA. (2S,3S)-3-Hydroxy-2-methylbutanoyl-CoA + NAD+ <=> 2-Methylacetoacetyl-CoA + NADH + H+ (R04203, EC 1.1.1.35). Catalysed by 3-hydroxyacyl-CoA dehydrogenase / enoyl-CoA hydratase / 3-hydroxybutyryl-CoA epimerase: fadJ; 3-hydroxyacyl-CoA dehydrogenase / enoyl-CoA hydratase / 3-hydroxybutyryl-CoA epimerase / enoyl-CoA isomerase: fadB.
- (2S,3S)-3-Hydroxy-2-methylbutanoyl-CoA <=> 2-Methylbut-2-enoyl-CoA. (2S,3S)-3-Hydroxy-2-methylbutanoyl-CoA <=> 2-Methylbut-2-enoyl-CoA + H2O (R04204, EC 4.2.1.17). Catalysed by 3-hydroxyacyl-CoA dehydrogenase / enoyl-CoA hydratase / 3-hydroxybutyryl-CoA epimerase: fadJ; 3-hydroxyacyl-CoA dehydrogenase / enoyl-CoA hydratase / 3-hydroxybutyryl-CoA epimerase / enoyl-CoA isomerase: fadB.
- 4-Hydroxyphenylethanol <=> 4-Hydroxyphenylacetaldehyde. 4-Hydroxyphenylethanol + NAD+ <=> 4-Hydroxyphenylacetaldehyde + NADH + H+ (R04304, EC 1.1.1.90). Catalysed by aryl-alcohol dehydrogenase: JYB87_15975.
- L-Selenocysteine <=> L-Selenocystathionine. O-Phosphorylhomoserine + L-Selenocysteine <=> L-Selenocystathionine + Orthophosphate (R04944, EC 2.5.1.48). Catalysed by cystathionine gamma-synthase: metB.
- L-Selenocystathionine <=> Selenohomocysteine. L-Selenocystathionine + H2O <=> Selenohomocysteine + Ammonia + Pyruvate (R04941, EC 4.4.1.13). Catalysed by cysteine-S-conjugate beta-lyase: JYB87_07430; cysteine-S-conjugate beta-lyase: JYB87_07510, JYB87_10020.
- Selenohomocysteine <=> L-Selenomethionine. Selenohomocysteine + 5-Methyltetrahydropteroyltri-L-glutamate <=> L-Selenomethionine + Tetrahydropteroyltri-L-glutamate (R09365, EC 2.1.1.13). Catalysed by 5-methyltetrahydrofolate--homocysteine methyltransferase: metH.
- L-Selenomethionine <=> Selenomethionyl-tRNA(Met). ATP + L-Selenomethionine + tRNA(Met) <=> AMP + Diphosphate + Selenomethionyl-tRNA(Met) (R04773, EC 6.1.1.10). Catalysed by methionyl-tRNA synthetase: metG (JYB87_10340).
- L-Selenocysteine <=> L-Selenocystathionine. O-Succinyl-L-homoserine + L-Selenocysteine <=> L-Selenocystathionine + Succinate (R04946, EC 2.5.1.48). Catalysed by cystathionine gamma-synthase: metB.
- Guanosine 3'-phosphate <=> Guanosine. Guanosine 3'-phosphate + H2O <=> Guanosine + Orthophosphate (R02148, EC 3.1.3.6). Catalysed by 5'/3'-nucleotidase: surE.
- trans-3-Chloroallyl aldehyde <=> trans-3-Chloro-2-propene-1-ol. trans-3-Chloro-2-propene-1-ol + NAD+ <=> trans-3-Chloroallyl aldehyde + NADH + H+ (R05233, EC 1.1.1.1). Catalysed by S-(hydroxymethyl)glutathione dehydrogenase / alcohol dehydrogenase: JYB87_09715; acetaldehyde dehydrogenase / alcohol dehydrogenase: adhE; alcohol dehydrogenase: yiaY.
- cis-3-Chloroallyl aldehyde <=> cis-3-Chloro-2-propene-1-ol. cis-3-Chloro-2-propene-1-ol + NAD+ <=> cis-3-Chloroallyl aldehyde + NADH + H+ (R05234, EC 1.1.1.1). Catalysed by S-(hydroxymethyl)glutathione dehydrogenase / alcohol dehydrogenase: JYB87_09715; acetaldehyde dehydrogenase / alcohol dehydrogenase: adhE; alcohol dehydrogenase: yiaY.
- Reduced riboflavin <=> Riboflavin. Reduced riboflavin + NADP+ <=> Riboflavin + NADPH + H+ (R05707, EC 1.5.1.41). Catalysed by NAD(P)H-flavin reductase: fre.
- L-Allothreonine <=> Glycine. L-Allothreonine <=> Glycine + Acetaldehyde (R06171, EC 4.1.2.48). Catalysed by threonine aldolase: ltaE.
- 1-(1-Alkenyl)-sn-glycero-3-phosphoethanolamine <=> O-1-Alk-1-enyl-2-acyl-sn-glycero-3-phosphoethanolamine. O-1-Alk-1-enyl-2-acyl-sn-glycero-3-phosphoethanolamine + H2O <=> 1-(1-Alkenyl)-sn-glycero-3-phosphoethanolamine + Carboxylate (R07379, EC 3.1.1.4). Catalysed by phospholipase A1/A2: JYB87_03800.
- Reduced riboflavin <=> Riboflavin. Reduced riboflavin + NAD+ <=> Riboflavin + NADH + H+ (R09750, EC 1.5.1.41). Catalysed by NAD(P)H-flavin reductase: fre.
- Linamarin <=> Acetone cyanohydrin. Linamarin + H2O <=> Acetone cyanohydrin + beta-D-Glucose (R10040, EC 3.2.1.21). Catalysed by beta-glucosidase: JYB87_02675.
- (S)-2-Aminobutanoate <=> 2-Oxobutanoate. (S)-2-Aminobutanoate + 2-Oxoglutarate <=> 2-Oxobutanoate + L-Glutamate (R10991, EC 2.6.1.42). Catalysed by branched-chain amino acid aminotransferase: JYB87_16785.
- (S)-2-Aminobutanoate <=> gamma-L-Glutamyl-L-2-aminobutyrate. ATP + L-Glutamate + (S)-2-Aminobutanoate <=> ADP + Orthophosphate + gamma-L-Glutamyl-L-2-aminobutyrate (R10993, EC 6.3.2.2). Catalysed by glutamate---cysteine ligase: JYB87_06010.
- gamma-L-Glutamyl-L-2-aminobutyrate <=> Ophthalmate. ATP + gamma-L-Glutamyl-L-2-aminobutyrate + Glycine <=> ADP + Orthophosphate + Ophthalmate (R10994, EC 6.3.2.3). Catalysed by glutathione synthase: gshB.
- H. pylori KDO2-lipid IVA <=> Stearoyl-KDO2-lipid IVA. Octadecanoyl-[acyl-carrier protein] + H. pylori KDO2-lipid IVA <=> Stearoyl-KDO2-lipid IVA + Acyl-carrier protein (R12193, EC 2.3.1.-). Catalysed by Kdo2-lipid IVA lauroyltransferase/acyltransferase: lpxL.
- Acyl-[acyl-carrier protein] <=> Acyl phosphate. Acyl-[acyl-carrier protein] + Orthophosphate <=> Acyl phosphate + Acyl-carrier protein (R12240, EC 2.3.1.274). Catalysed by phosphate acyltransferase: plsX (JYB87_07565).
- Daidzin <=> Daidzein. Daidzin + H2O <=> Daidzein + beta-D-Glucose (R13051, EC 3.2.1.21). Catalysed by beta-glucosidase: JYB87_02675.
- Acyl-[acyl-carrier protein] + Malonyl-[acyl-carrier protein] <=> 3-Oxoacyl-[acyl-carrier protein] + CO2 + Acyl-carrier protein (R02768, EC 2.3.1.41). Catalysed by 3-oxoacyl-[acyl-carrier-protein] synthase I: fabB.

[Other genes on the map]
- petA (JYB87_03545): ubiquinol-cytochrome c reductase iron-sulfur subunit [K00411; EC 7.1.1.8]
- cydX (JYB87_06410): cytochrome bd-I ubiquinol oxidase subunit X [K00424; EC 7.1.1.7]
- atpB (JYB87_18475): F-type H+-transporting ATPase subunit a [K02108]
- atpF (JYB87_18465): F-type H+-transporting ATPase subunit b [K02109]
- atpE (JYB87_18470): F-type H+-transporting ATPase subunit c [K02110]
- atpA (JYB87_18455): F-type H+/Na+-transporting ATPase subunit alpha [K02111; EC 7.1.2.2, 7.2.2.1]
- atpD (JYB87_18445): F-type H+/Na+-transporting ATPase subunit beta [K02112; EC 7.1.2.2, 7.2.2.1]
- atpH (JYB87_18460): F-type H+-transporting ATPase subunit delta [K02113]
- atpC (JYB87_18440): F-type H+-transporting ATPase subunit epsilon [K02114]
- atpG (JYB87_18450): F-type H+-transporting ATPase subunit gamma [K02115]
- cyoC (JYB87_18410): cytochrome o ubiquinol oxidase subunit III [K02299]
- cyoD (JYB87_18405): cytochrome o ubiquinol oxidase subunit IV [K02300]
- mtgA (JYB87_02900): peptidoglycan glycosyltransferase [K03814; EC 2.4.99.28]
- mrcB (JYB87_15270): penicillin-binding protein 1B [K05365; EC 2.4.99.28, 3.4.16.4]
- mrdA (JYB87_04960): penicillin-binding protein 2 [K05515; EC 3.4.16.4]
- dacB (JYB87_09425): serine-type D-Ala-D-Ala carboxypeptidase/endopeptidase (penicillin-binding protein 4) [K07259; EC 3.4.16.4, 3.4.21.-]

[Modules complete in this genome]
- Valine/isoleucine biosynthesis, pyruvate => valine / 2-oxobutanoate => isoleucine (M00019)
- Serine biosynthesis, glycerate-3P => serine (M00020)
- Cysteine biosynthesis, serine => cysteine (M00021)
- Shikimate pathway, phosphoenolpyruvate + erythrose-4P => chorismate (M00022)
- Tryptophan biosynthesis, chorismate => tryptophan (M00023)
- Phenylalanine biosynthesis, chorismate => phenylpyruvate => phenylalanine (M00024)
- Tyrosine biosynthesis, chorismate => HPP => tyrosine (M00025)
- Riboflavin biosynthesis, plants and bacteria, GTP => riboflavin/FMN/FAD (M00125)
- Tetrahydrofolate biosynthesis, GTP => THF (M00126)
- Fumarate reductase, prokaryotes (M00150)
- Histidine biosynthesis, PRPP => histidine (M00026)
- Ornithine biosynthesis, glutamate => ornithine (M00028)
- De novo purine biosynthesis, PRPP + glutamine => IMP (M00048)
- Adenine ribonucleotide biosynthesis, IMP => ADP,ATP (M00049)
- Guanine ribonucleotide biosynthesis, IMP => GDP,GTP (M00050)
- Deoxyribonucleotide biosynthesis, ADP/GDP/CDP/UDP => dATP/dGTP/dCTP/dUTP (M00053)
- Leucine degradation, leucine => acetoacetate + acetyl-CoA (M00036)
- CMP-KDO biosynthesis, ribulose-5P => CMP-KDO (M00063)
- C1-unit interconversion, prokaryotes (M00140)
- Histidine degradation, histidine => N-formiminoglutamate => glutamate (M00045)
- Succinate dehydrogenase, prokaryotes (M00149)
- Citrate cycle, first carbon oxidation, oxaloacetate => 2-oxoglutarate (M00010)
- Citrate cycle, second carbon oxidation, 2-oxoglutarate => oxaloacetate (M00011)
- Glyoxylate cycle (M00012)
- Glycolysis, core module involving three-carbon compounds (M00002)
- Pentose phosphate pathway (Pentose phosphate cycle) (M00004)
- PRPP biosynthesis, ribose-5P => PRPP (M00005)
- Pentose phosphate pathway, oxidative phase, glucose-6P => ribulose-5P (M00006)
- NAD biosynthesis, aspartate => quinolinate => NAD (M00115)
- Menaquinone biosynthesis, chorismate (+ polyprenyl-PP) => menaquinol (M00116)
- Ubiquinone biosynthesis, prokaryotes, chorismate (+ polyprenyl-PP) => ubiquinol (M00117)
- Glutathione biosynthesis, glutamate => glutathione (M00118)
- Pentose phosphate pathway, non-oxidative phase, fructose-6P => ribose-5P (M00007)
- Entner-Doudoroff pathway, glucose-6P => glyceraldehyde-3P + pyruvate (M00008)
- Citrate cycle (TCA cycle, Krebs cycle) (M00009)
- Proline biosynthesis, glutamate => proline (M00015)
- Lysine biosynthesis, succinyl-DAP pathway, aspartate => lysine (M00016)
- Methionine biosynthesis, aspartate => homoserine => methionine (M00017)
- Threonine biosynthesis, aspartate => homoserine => threonine (M00018)
- Coenzyme A biosynthesis, pantothenate => CoA (M00120)
- Heme biosynthesis, plants and bacteria, glutamate => heme (M00121)
- Biotin biosynthesis, pimeloyl-ACP/CoA => biotin (M00123)
- Pyridoxal phosphate biosynthesis, erythrose-4P => pyridoxal-P (M00124)
- Assimilatory sulfate reduction, sulfate => H2S (M00176)
- Cytochrome bc1 complex respiratory unit (M00151)
- Galactonate degradation, De Ley-Doudoroff pathway, galactonate => glycerate-3P (M00552)
- Glycine cleavage system (M00621)
- Galactose degradation, Leloir pathway, galactose => alpha-D-glucose-1P (M00632)
- Cytochrome o ubiquinol oxidase (M00417)
- UDP-Gal biosynthesis, Gal => UDP-Gal (M00554)
- Dissimilatory nitrate reduction, nitrate => ammonia (M00530)
- Isoleucine biosynthesis, threonine => 2-oxobutanoate => isoleucine (M00570)
- F-type ATPase, prokaryotes and chloroplasts (M00157)
- Phosphate acetyltransferase-acetate kinase pathway, acetyl-CoA => acetate (M00579)
- Leucine biosynthesis, 2-oxoisovalerate => 2-oxoisocaproate (M00432)
- Fatty acid biosynthesis, elongation (M00083)
- CAM (Crassulacean acid metabolism), dark (M00168)
- Pyruvate oxidation, pyruvate => acetyl-CoA (M00307)
- beta-Oxidation (M00087)
- Phosphatidylethanolamine (PE) biosynthesis, PA => PS => PE (M00093)
- Nitrogen fixation, nitrogen => ammonia (M00175)
- dTDP-L-Rha biosynthesis, Glc-1P => dTDP-L-Rha (M00793)
- Glycogen biosynthesis, glucose-1P => glycogen/starch (M00854)
- Lipoic acid biosynthesis, plants and bacteria, octanoyl-ACP => dihydrolipoyl-E2/H (M00881)
- Pyrimidine deoxyribonucleotide biosynthesis, UDP => dTTP (M00938)
- Proline degradation, proline => glutamate (M00970)
- UDP-GlcNAc biosynthesis, prokaryotes, Fru-6P => UDP-GlcNAc (M00909)
- UDP-MurNAc biosynthesis, Fru-6P => UDP-MurNAc (M00995)
- CDP-Abe biosynthesis, Glc-1P => CDP-Abe (M01030)
- UDP-GlcA/GalA biosynthesis, UDP-Glc => UDP-GlcA => UDP-GalA (M00999)
- UDP-MurNAc biosynthesis, anhMurNAc => UDP-MurNAc (M00996)
- Methylcitrate cycle (M00982)

[Related pathways]
- Glycolysis / Gluconeogenesis; Citrate cycle (TCA cycle); Pentose phosphate pathway; Pentose and glucuronate interconversions; Fructose and mannose metabolism; Galactose metabolism; Ascorbate and aldarate metabolism; Fatty acid biosynthesis; Fatty acid degradation; Ubiquinone and other terpenoid-quinone biosynthesis; Oxidative phosphorylation; Arginine biosynthesis; Purine metabolism; Pyrimidine metabolism; Alanine, aspartate and glutamate metabolism; Glycine, serine and threonine metabolism; Monobactam biosynthesis; Cysteine and methionine metabolism; Valine, leucine and isoleucine degradation; Valine, leucine and isoleucine biosynthesis; Lysine biosynthesis; Lysine degradation; Arginine and proline metabolism; Carbapenem biosynthesis; Histidine metabolism; Tyrosine metabolism; Phenylalanine metabolism; Benzoate degradation; Tryptophan metabolism; Phenylalanine, tyrosine and tryptophan biosynthesis; Novobiocin biosynthesis; beta-Alanine metabolism; Taurine and hypotaurine metabolism; Selenocompound metabolism; Cyanoamino acid metabolism; D-Amino acid metabolism; Glutathione metabolism; Starch and sucrose metabolism; Other glycan degradation; Amino sugar and nucleotide sugar metabolism; Streptomycin biosynthesis; Polyketide sugar unit biosynthesis; Acarbose and validamycin biosynthesis; Lipopolysaccharide biosynthesis; O-Antigen nucleotide sugar biosynthesis; Exopolysaccharide biosynthesis; Peptidoglycan biosynthesis; Teichoic acid biosynthesis; Glycerolipid metabolism; Inositol phosphate metabolism; Glycerophospholipid metabolism; Ether lipid metabolism; alpha-Linolenic acid metabolism; Pyruvate metabolism; Xylene degradation; Chloroalkane and chloroalkene degradation; Naphthalene degradation; Aminobenzoate degradation; Glyoxylate and dicarboxylate metabolism; Nitrotoluene degradation; Propanoate metabolism; Butanoate metabolism; C5-Branched dibasic acid metabolism; One carbon pool by folate; Methane metabolism; Carbon fixation by Calvin cycle; Other carbon fixation pathways; Thiamine metabolism; Riboflavin metabolism; Vitamin B6 metabolism; Nicotinate and nicotinamide metabolism; Pantothenate and CoA biosynthesis; Biotin metabolism; Lipoic acid metabolism; Folate biosynthesis; Porphyrin metabolism; Terpenoid backbone biosynthesis; Pinene, camphor and geraniol degradation; Nitrogen metabolism; Sulfur metabolism; Caprolactam degradation; Degradation of flavonoids; Biosynthesis of various plant secondary metabolites; Biosynthesis of unsaturated fatty acids
